One subsystem of AalgeraePRA109 (maureencarey/paradigm), a genome-scale metabolic model of an organism or community that the file does not name: 7 reactions and 1 gene.
The model file names no subsystems; reactions are grouped by the subsystem or pathway that their identifiers have in BiGG, VMH, KEGG or MetaCyc, so a group may be only a fragment of its pathway.

- ATP [cytosol] + H2O [cytosol] + Phosphatidylserine (ditetradecanoyl, n-C14:0) [cytosol] -> ADP [cytosol] + H+ [cytosol] + Phosphate [cytosol] + Phosphatidylserine (ditetradecanoyl, n-C14:0) [periplasm]. Phosphatidylserine transport via ABC system (n-C14:0, periplasm), encoded by H311_04945-t26_1-p1. MetaNetX MNXR103219.
- ATP [cytosol] + H2O [cytosol] + Phosphatidylserine (dioctadecanoyl, n-C18:0) [cytosol] -> ADP [cytosol] + H+ [cytosol] + Phosphate [cytosol] + Phosphatidylserine (dioctadecanoyl, n-C18:0) [periplasm]. Phosphatidylserine transport via ABC system (n-C18:0, periplasm), encoded by H311_04945-t26_1-p1. MetaNetX MNXR103223.
- ATP [cytosol] + H2O [cytosol] + Phosphatidylserine (ditetradec-7-enoyl, n-C14:1) [cytosol] -> ADP [cytosol] + H+ [cytosol] + Phosphate [cytosol] + Phosphatidylserine (ditetradec-7-enoyl, n-C14:1) [periplasm]. Phosphatidylserine transport via ABC system (n-C14:1, periplasm), encoded by H311_04945-t26_1-p1. MetaNetX MNXR103220.
- ATP [cytosol] + H2O [cytosol] + Phosphatidylserine (dihexadec-9-enoyl, n-C16:1) [cytosol] -> ADP [cytosol] + H+ [cytosol] + Phosphate [cytosol] + Phosphatidylserine (dihexadec-9-enoyl, n-C16:1) [periplasm]. Phosphatidylserine transport via ABC system (n-C16:1, periplasm), encoded by H311_04945-t26_1-p1. MetaNetX MNXR103222.
- ATP [cytosol] + H2O [cytosol] + Phosphatidylserine (didodecanoyl, n-C12:0) [cytosol] -> ADP [cytosol] + H+ [cytosol] + Phosphate [cytosol] + Phosphatidylserine (didodecanoyl, n-C12:0) [periplasm]. Phosphatidylserine transport via ABC system (n-C12:0, periplasm), encoded by H311_04945-t26_1-p1. MetaNetX MNXR103218.
- ATP [cytosol] + H2O [cytosol] + Phosphatidylserine (dihexadecanoyl, n-C16:0) [cytosol] -> ADP [cytosol] + H+ [cytosol] + Phosphate [cytosol] + Phosphatidylserine (dihexadecanoyl, n-C16:0) [periplasm]. Phosphatidylserine transport via ABC system (n-C16:0, periplasm), encoded by H311_04945-t26_1-p1. MetaNetX MNXR103221.
- ATP [cytosol] + H2O [cytosol] + Phosphatidylserine (dioctadec-11-enoyl, n-C18:1) [cytosol] -> ADP [cytosol] + H+ [cytosol] + Phosphate [cytosol] + Phosphatidylserine (dioctadec-11-enoyl, n-C18:1) [periplasm]. Phosphatidylserine transport via ABC system (n-C18:1, periplasm), encoded by H311_04945-t26_1-p1. MetaNetX MNXR103224.

Subsystem: Transport, Inner Membrane